Pathway: RNA degradation - Labrenzia sp. VG12
KEGG pathway labr03018
Organism: Labrenzia sp. VG12 (Prokaryotes > Bacteria > Alphaproteobacteria > Labrenzia)
Projected from a reference pathway through KEGG orthologs, so not all of it need apply to this organism.
Class: Genetic Information Processing > Folding, sorting and degradation

The correct processing, quality control and turnover of cellular RNA molecules are critical to many aspects in the expression of genetic information. In eukaryotes, two major pathways of mRNA decay exist and both pathways are initiated by poly(A) shortening of the mRNA. In the 5' to 3' pathway, this is followed by decapping which then permits the 5' to 3' exonucleolytic degradation of transcripts. In the 3' to 5' pathway, the exosome, a large multisubunit complex, plays a key role. The exosome exists in archaeal cells, too. In bacteria, endoribonuclease E, a key enzyme involved in RNA decay and processing, organizes a protein complex called degradosome. RNase E or R interacts with the phosphate-dependent exoribonuclease polynucleotide phosphorylase, DEAD-box helicases, and additional factors in the RNA-degrading complex.

[Genes]
* CHH27_23195: RNA pyrophosphohydrolase [K08311; EC 3.6.1.-]
* CHH27_07125: ribonuclease E/G [K08300; EC 3.1.26.12]
* CHH27_05720: phosphopyruvate hydratase [K01689; EC 4.2.1.11]
* pnp (CHH27_21635): polyribonucleotide nucleotidyltransferase [K00962; EC 2.7.7.8]
* CHH27_25965: RNA helicase [K11927; EC 5.6.2.7]
* rnr (CHH27_03495): ribonuclease R [K12573; EC 3.1.13.1]
* CHH27_26965: ATP-dependent RNA helicase [K05592; EC 5.6.2.7]
* recQ (CHH27_21875): DNA helicase RecQ [K03654; EC 5.6.2.4]
* rho (CHH27_19545): transcription termination factor Rho [K03628]
* CHH27_06865: MBL fold metallo-hydrolase [K12574; EC 3.1.-.-]
* CHH27_21480: molecular chaperone DnaK [K04043]
* groL (CHH27_25365): chaperonin GroEL [K04077; EC 5.6.1.7]
* CHH27_06125: RNA-binding protein Hfq [K03666]
* CHH27_03335: RNA degradosome polyphosphate kinase [K00937; EC 2.7.4.1]
* ppk2 (CHH27_17355): polyphosphate kinase 2 [K22468; EC 2.7.4.34]
* ppk2 (CHH27_14720): polyphosphate kinase 2 [K22468; EC 2.7.4.34]
* CHH27_13065: poly(A) polymerase [K00970; EC 2.7.7.19]
